# Amino Sugar and Nucleotide Sugar Metabolism I (SMP0428349)

Organism: Alloprevotella tannerae ATCC 51259
Category: Metabolite Pathway / Metabolic
Propagated by homology from SMP0000905

## Description
The synthesis of amino sugars and nucleotide sugars starts with the phosphorylation of N-Acetylmuramic acid (MurNac) through its transport from the periplasmic space to the cytoplasm. Once in the cytoplasm, MurNac and water undergo a reversible reaction through a N-acetylmuramic acid 6-phosphate etherase, producing a D-lactic acid and N-Acetyl-D-Glucosamine 6-phosphate. This latter compound can also be introduced into the cytoplasm through a phosphorylating PTS permase in the inner membrane that allows for the transport of N-Acetyl-D-glucosamine from the periplasmic space. N-Acetyl-D-Glucosamine 6-phosphate can also be obtained from chitin dependent reactions. Chitin is hydrated through a bifunctional chitinase to produce chitobiose. This in turn gets hydrated by a beta-hexosaminidase to produce N-acetyl-D-glucosamine. The latter undergoes an atp dependent phosphorylation leading to the production of N-Acetyl-D-Glucosamine 6-phosphate. N-Acetyl-D-Glucosamine 6-phosphate is then be deacetylated in order to produce Glucosamine 6-phosphate through a N-acetylglucosamine-6-phosphate deacetylase. This compound can either be isomerized or deaminated into Beta-D-fructofuranose 6-phosphate through a glucosamine-fructose-6-phosphate aminotransferase and a glucosamine-6-phosphate deaminase respectively. Glucosamine 6-phosphate undergoes a reversible reaction to glucosamine 1 phosphate through a phosphoglucosamine mutase. This compound is then acetylated through a bifunctional protein glmU to produce a N-Acetyl glucosamine 1-phosphate. N-Acetyl glucosamine 1-phosphate enters the nucleotide sugar synthesis by reacting with UTP and hydrogen ion through a bifunctional protein glmU releasing pyrophosphate and a Uridine diphosphate-N-acetylglucosamine.This compound can either be isomerized into a UDP-N-acetyl-D-mannosamine or undergo a reaction with phosphoenolpyruvic acid through UDP-N-acetylglucosamine 1-carboxyvinyltransferase releasing a phosphate and a UDP-N-Acetyl-alpha-D-glucosamine-enolpyruvate. UDP-N-acetyl-D-mannosamine undergoes a NAD dependent dehydrogenation through a UDP-N-acetyl-D-mannosamine dehydrogenase, releasing NADH, a hydrogen ion and a UDP-N-Acetyl-alpha-D-mannosaminuronate, This compound is then used in the production of enterobacterial common antigens. UDP-N-Acetyl-alpha-D-glucosamine-enolpyruvate is reduced through a NADPH dependent UDP-N-acetylenolpyruvoylglucosamine reductase, releasing a NADP and a UDP-N-acetyl-alpha-D-muramate. The latter is also involved in the D-glutamine and D-glutamate metabolism.